Fatty acid biosynthesis in an organism or community that the file does not name
Subsystem of MEint885 (joshamilton/Hamilton_acI_2017), a genome-scale metabolic model of an organism or community that the file does not name. It holds 8 reactions and 3 genes.
The model file names no subsystems; reactions are grouped by the subsystem or pathway that their identifiers have in BiGG, VMH, KEGG or MetaCyc, so a group may be only a fragment of its pathway.

1. (3R)-3-Hydroxyoctanoyl-[acyl-carrier-protein]:NADP+ oxidoreductase, EC 1.1.1.100, 2.3.1.85, 2.3.1.86
   (R)-3-Hydroxyoctanoyl-[acyl-carrier protein] ⇌ 3-oxooctanoyl-acp  (cytosol)
   Genes: MEint885_CDS_1305 or MEint885_CDS_1466

2. (3R)-3-Hydroxytetradecanoyl-[acyl-carrier-protein]:NADP+, EC 1.1.1.100, 2.3.1.85, 2.3.1.86
   HMA ⇌ 3-oxotetradecanoyl-acp  (cytosol)
   Genes: MEint885_CDS_1305 or MEint885_CDS_1466

3. (3R)-3-Hydroxyhexanoyl-[acyl-carrier-protein]:NADP+ oxidoreductase, EC 1.1.1.100, 2.3.1.85, 2.3.1.86
   D-3-Hydroxyhexanoyl-[acp] ⇌ 3-Oxohexanoyl-[acp]  (cytosol)
   Genes: MEint885_CDS_1305 or MEint885_CDS_1466

4. (3R)-3-Hydroxydodecanoyl-[acyl-carrier-protein]:NADP+ oxidoreductase, EC 1.1.1.100, 2.3.1.85, 2.3.1.86
   D-3-Hydroxydodecanoyl-[acp] ⇌ 3-oxododecanoyl-acp  (cytosol)
   Genes: MEint885_CDS_1305 or MEint885_CDS_1466

5. (3R)-3-Hydroxypalmitoyl-[acyl-carrier-protein]:NADP+ oxidoreductase, EC 1.1.1.100, 2.3.1.85, 2.3.1.86
   R-3-hydroxypalmitoyl-acyl-carrierprotein- ⇌ 3-oxohexadecanoyl-acp  (cytosol)
   Genes: MEint885_CDS_1305 or MEint885_CDS_1466

6. (3R)-3-Hydroxybutanoyl-[acyl-carrier protein]:NADP+ oxidoreductase, EC 1.1.1.100, 2.3.1.85, 2.3.1.86
   (R)-3-Hydroxybutanoyl-[acyl-carrier protein] ⇌ Acetoacetyl-ACP  (cytosol)
   Genes: MEint885_CDS_1305 or MEint885_CDS_1466

7. (3R)-3-Hydroxydecanoyl-[acyl-carrier-protein]:NADP+ oxidoreductase, EC 1.1.1.100, 2.3.1.85, 2.3.1.86
   (R)-3-Hydroxydecanoyl-[acyl-carrier protein] ⇌ 3-oxodecanoyl-acp  (cytosol)
   Genes: MEint885_CDS_1305 or MEint885_CDS_1466

8. Palmitate:CoA ligase (AMP-forming), EC 6.2.1.3
   Palmitate → Palmitoyl-CoA  (cytosol)
   Genes: MEint885_CDS_1228

Genes: MEint885_CDS_1305, MEint885_CDS_1466, MEint885_CDS_1228